Glutathione metabolism in Enterobacter asburiae L1
Subsystem of AGORA2 Enterobacter asburiae L1, a genome-scale metabolic model of Enterobacter asburiae L1, version 2.01. It holds 8 reactions and 14 genes.

- L-3-Cyanoalanine + L-glutamate + H+ ⇌ gamma-Glutamyl-beta-cyanoalanine + H2O in the cytosol. (5-Glutamyl)-peptide:amino-acid 5-glutamyltransferase (EC 2.3.2.2), encoded by DI57_RS14220 or DI57_RS17035 or DI57_RS10750.
- L-3-Cyanoalanine + L-glutamate + 2 H+ → gamma-Glutamyl-3-aminopropiononitrile + CO2 + H2O in the cytosol. (5-Glutamyl)-peptide:amino-acid 5-glutamyltransferase (EC 2.3.2.2), encoded by DI57_RS17035 or DI57_RS10750 or DI57_RS14220.
- L-cysteinylglycine + H2O → L-cysteine + Glycine in the cytosol. Alanyl Aminopeptidase (Cys-Gly) (EC 3.4.11.1, 3.4.11.2, 3.4.11.23, 3.4.13.-, 3.4.13.18), encoded by DI57_RS14500 or (DI57_RS02975 or DI57_RS20895) or DI57_RS11065 or DI57_RS14150 or DI57_RS11680 or DI57_RS02720 or DI57_RS11680.
- ATP + L-cysteine + L-glutamate → ADP + gamma-L-Glutamyl-L-cysteine + H+ + phosphate in the cytosol. Gamma-Glutamylcysteine Synthetase (EC 6.3.2.2), encoded by DI57_RS01820.
- ATP + gamma-L-Glutamyl-L-cysteine + Glycine → ADP + Reduced glutathione + H+ + phosphate in the cytosol. Glutathione Synthetase (EC 6.3.2.3), encoded by DI57_RS00685.
- 2 Reduced glutathione + Hydrogen peroxide → Oxidized glutathione + 2 H2O in the cytosol. Glutathione Peroxidase (EC 1.11.1.9), encoded by DI57_RS09655.
- 2 Reduced glutathione + NADP+ ⇌ Oxidized glutathione + H+ + NADPH in the cytosol. glutathione disulfide reductase (EC 1.8.1.7), encoded by DI57_RS19690.
- L-cysteinylglycine + L-glutamate → Reduced glutathione + H2O in the cytosol. Gamma-glutamyltransferase (EC 2.3.2.2), encoded by DI57_RS14220 or DI57_RS10750 or DI57_RS17035.

Genes: DI57_RS14220, DI57_RS17035, DI57_RS10750, DI57_RS14500, DI57_RS02975, DI57_RS20895, DI57_RS11065, DI57_RS14150, DI57_RS11680, DI57_RS02720, DI57_RS01820, DI57_RS09655, DI57_RS19690, DI57_RS00685